DBVPG1788 (cdanielmachado/yeast_36_strains): Transport, Peroxisomal
Organism: Saccharomyces cerevisiae S288C
43 reactions and 4 genes.
The model file names no subsystems; reactions are grouped by the subsystem or pathway that their identifiers have in BiGG, VMH, KEGG or MetaCyc, so a group may be only a fragment of its pathway.

1. 3  4 hydroxyphenyl pyruvate peroxisomal transport via proton symport (34HPPt2p)
   3-(4-Hydroxyphenyl)pyruvate [cytosol] + H+ [cytosol] <=> 3-(4-Hydroxyphenyl)pyruvate [peroxisome/glyoxysome] + H+ [peroxisome/glyoxysome]

2. 4 hydroxy 2 oxoglutarate peroxisomal transport via diffusion (4H2OGLTtp)
   4 Hydroxy 2 oxoglutarate [cytosol] <=> 4 Hydroxy 2 oxoglutarate [peroxisome/glyoxysome]

3. Acetylcarnitine transport out of peroxisome (ACRNtp)
   O Acetylcarnitine [peroxisome/glyoxysome] => O Acetylcarnitine [cytosol]

4. Acetate transport  peroxisomal (ACtp)
   Acetate [cytosol] <=> Acetate [peroxisome/glyoxysome]

5. AKG transporter  peroxisome (AKGtp)
   2-Oxoglutarate [cytosol] <=> 2-Oxoglutarate [peroxisome/glyoxysome]

6. Aspartate glutamate peroxisomal shuttle (ASPGLUtp)
   L-Aspartate [cytosol] + L-Glutamate [peroxisome/glyoxysome] <=> L-Aspartate [peroxisome/glyoxysome] + L-Glutamate [cytosol]

7. AMPATP transporter  peroxisomal (ATP2tp_H)
   AMP [peroxisome/glyoxysome] + ATP [cytosol] + H+ [peroxisome/glyoxysome] => AMP [cytosol] + ATP [peroxisome/glyoxysome] + H+ [cytosol]
   Genes: ANT1

8. ADPATP transporter  peroxisomal (ATPtp_H)
   ADP [peroxisome/glyoxysome] + ATP [cytosol] + H+ [peroxisome/glyoxysome] => ADP [cytosol] + ATP [peroxisome/glyoxysome] + H+ [cytosol]
   Genes: ANT1

9. CO2 peroxisomal transport (CO2tp)
   CO2 [cytosol] <=> CO2 [peroxisome/glyoxysome]

10. Carnitine acetylcarnitine carrier  peroxisomal (CRNCARtp)
   O Acetylcarnitine [peroxisome/glyoxysome] + L-Carnitine [cytosol] => O Acetylcarnitine [cytosol] + L-Carnitine [peroxisome/glyoxysome]

11. Carnitine transport into peroxsiome (CRNtp)
   L-Carnitine [cytosol] => L-Carnitine [peroxisome/glyoxysome]

12. Cystathione peroxisomal transport (CYSTtp)
   L-Cystathionine [cytosol] <=> L-Cystathionine [peroxisome/glyoxysome]

13. L erythro 4 hydroxyglutamate peroxisomal transport via diffusion (E4HGLUtp)
   L erythro 4 Hydroxyglutamate [cytosol] <=> L erythro 4 Hydroxyglutamate [peroxisome/glyoxysome]

14. Fatty acid peroxisomal transport (FA100tp)
   Decanoate (n-C10:0) [cytosol] => Decanoate (n-C10:0) [peroxisome/glyoxysome]

15. Fatty acid peroxisomal transport (FA120tp)
   Dodecanoate (n-C12:0) [cytosol] => Dodecanoate (n-C12:0) [peroxisome/glyoxysome]

16. Fatty acid peroxisomal transport via ABC system (FA140COAabcp)
   ATP [peroxisome/glyoxysome] + H2O [peroxisome/glyoxysome] + Tetradecanoyl-CoA (n-C14:0CoA) [cytosol] => ADP [peroxisome/glyoxysome] + H+ [peroxisome/glyoxysome] + Phosphate [peroxisome/glyoxysome] + Tetradecanoyl-CoA (n-C14:0CoA) [peroxisome/glyoxysome]
   Genes: PXA1 and PXA2

17. Fatty acid peroxisomal transport (FA140tp)
   Tetradecanoate (n-C14:0) [cytosol] => Tetradecanoate (n-C14:0) [peroxisome/glyoxysome]

18. Fatty acid peroxisomal transport via ABC system (FA141COAabcp)
   ATP [peroxisome/glyoxysome] + H2O [peroxisome/glyoxysome] + Tetradecenoyl-CoA (n-C14:1CoA) [cytosol] => ADP [peroxisome/glyoxysome] + H+ [peroxisome/glyoxysome] + Phosphate [peroxisome/glyoxysome] + Tetradecenoyl-CoA (n-C14:1CoA) [peroxisome/glyoxysome]
   Genes: PXA1 and PXA2

19. Fatty acid peroxisomal transport (FA141tp)
   Tetradecenoate (n-C14:1) [cytosol] => Tetradecenoate (n-C14:1) [peroxisome/glyoxysome]

20. Fatty acyl CoA peroxisomal transport via ABC system (FA160COAabcp)
   ATP [peroxisome/glyoxysome] + H2O [peroxisome/glyoxysome] + Palmitoyl-CoA (n-C16:0CoA) [cytosol] => ADP [peroxisome/glyoxysome] + H+ [peroxisome/glyoxysome] + Phosphate [peroxisome/glyoxysome] + Palmitoyl-CoA (n-C16:0CoA) [peroxisome/glyoxysome]
   Genes: PXA1 and PXA2

21. Fatty acid peroxisomal transport (FA160tp)
   Hexadecanoate (n-C16:0) [cytosol] => Hexadecanoate (n-C16:0) [peroxisome/glyoxysome]

22. Fatty acyl CoA peroxisomal transport via ABC system (FA161COAabcp)
   ATP [peroxisome/glyoxysome] + H2O [peroxisome/glyoxysome] + Hexadecenoyl-CoA (n-C16:1CoA) [cytosol] => ADP [peroxisome/glyoxysome] + H+ [peroxisome/glyoxysome] + Hexadecenoyl-CoA (n-C16:1CoA) [peroxisome/glyoxysome] + Phosphate [peroxisome/glyoxysome]
   Genes: PXA1 and PXA2

23. Fatty acid peroxisomal transport (FA161tp)
   Hexadecenoate (n-C16:1) [cytosol] => Hexadecenoate (n-C16:1) [peroxisome/glyoxysome]

24. Fatty acyl CoA transport via ABC system (FA180COAabcp)
   ATP [peroxisome/glyoxysome] + H2O [peroxisome/glyoxysome] + Stearoyl-CoA (n-C18:0CoA) [cytosol] => ADP [peroxisome/glyoxysome] + H+ [peroxisome/glyoxysome] + Phosphate [peroxisome/glyoxysome] + Stearoyl-CoA (n-C18:0CoA) [peroxisome/glyoxysome]
   Genes: PXA1 and PXA2

25. Fatty acyl CoA peroxisomal transport via ABC system (FA181COAabcp)
   ATP [peroxisome/glyoxysome] + H2O [peroxisome/glyoxysome] + Octadecenoyl-CoA (n-C18:1CoA) [cytosol] => ADP [peroxisome/glyoxysome] + H+ [peroxisome/glyoxysome] + Octadecenoyl-CoA (n-C18:1CoA) [peroxisome/glyoxysome] + Phosphate [peroxisome/glyoxysome]
   Genes: PXA1 and PXA2

26. Fatty acyl CoA peroxisomal transport via ABC system (FA182COAabcp)
   ATP [peroxisome/glyoxysome] + H2O [peroxisome/glyoxysome] + Octadecynoyl CoA n C182CoA [cytosol] => ADP [peroxisome/glyoxysome] + H+ [peroxisome/glyoxysome] + Octadecynoyl CoA n C182CoA [peroxisome/glyoxysome] + Phosphate [peroxisome/glyoxysome]
   Genes: PXA1 and PXA2

27. Fatty acid peroxisomal transport (FA240tp)
   Tetracosanoate n C240 [cytosol] => Tetracosanoate n C240 [peroxisome/glyoxysome]
   Genes: FAT1

28. Fatty acid peroxisomal transport (FA260tp)
   Hexacosanoate n C260 [cytosol] => Hexacosanoate n C260 [peroxisome/glyoxysome]
   Genes: FAT1

29. Fatty acid peroxisomal transport (FA80tp)
   Octanoate (n-C8:0) [cytosol] => Octanoate (n-C8:0) [peroxisome/glyoxysome]

30. Glyoxylate transport  peroxisomal (GLXtp)
   Glyoxylate [cytosol] <=> Glyoxylate [peroxisome/glyoxysome]

31. H2O transport  peroxisomal (H2Otp)
   H2O [cytosol] <=> H2O [peroxisome/glyoxysome]

32. Homocysteine peroxisomal transport via proton symport (HCYSt2p)
   H+ [cytosol] + L-Homocysteine [cytosol] <=> H+ [peroxisome/glyoxysome] + L-Homocysteine [peroxisome/glyoxysome]

33. Fatty acid intracellular transport (HEXCCOAtx)
   Hexacosanoyl CoA n C260CoA [cytosol] <=> Hexacosanoyl CoA n C260CoA [peroxisome/glyoxysome]

34. Ammonia peroxisomal transport (NH4tp)
   Ammonium [cytosol] <=> Ammonium [peroxisome/glyoxysome]

35. NMN peroxisomal transport via proton symport (NMNt2p)
   H+ [cytosol] + NMN [cytosol] <=> H+ [peroxisome/glyoxysome] + NMN [peroxisome/glyoxysome]

36. Phosphate peroxisomal transport via proton symport (PIt2p)
   H+ [cytosol] + Phosphate [cytosol] <=> H+ [peroxisome/glyoxysome] + Phosphate [peroxisome/glyoxysome]

37. Oxidized thioredoxin peroxisomal transport via diffusion (TRDOXtp)
   Oxidized thioredoxin [cytosol] <=> Oxidized thioredoxin [peroxisome/glyoxysome]

38. Reduced thioredoxin peroxisomal transport via diffusion (TRDRDtp)
   Reduced thioredoxin [cytosol] <=> Reduced thioredoxin [peroxisome/glyoxysome]

39. Fatty acid intracellular transport (TTCCOAtx)
   Tetracosanoyl CoA n C240CoA [cytosol] <=> Tetracosanoyl CoA n C240CoA [peroxisome/glyoxysome]

40. Tyrosine peroxisomal transport via proton symport (TYRt2p)
   H+ [cytosol] + L-Tyrosine [cytosol] <=> H+ [peroxisome/glyoxysome] + L-Tyrosine [peroxisome/glyoxysome]

41. Citratemalate antiport into peroxisome (CITtap)
   Citrate [peroxisome/glyoxysome] + L-Malate [cytosol] <=> Citrate [cytosol] + L-Malate [peroxisome/glyoxysome]

42. Citrateisocitrate antiport into peroxisome (CITtcp)
   Citrate [cytosol] + Isocitrate [peroxisome/glyoxysome] <=> Citrate [peroxisome/glyoxysome] + Isocitrate [cytosol]

43. Malateoxaloacetate shuttle (MALOAAtp)
   L-Malate [peroxisome/glyoxysome] + Oxaloacetate [cytosol] <=> L-Malate [cytosol] + Oxaloacetate [peroxisome/glyoxysome]

Genes: ANT1, PXA1, PXA2, FAT1